One subsystem of 370_genome (pavan-kumar-s/community_modelling), a genome-scale metabolic model of an organism or community that the file does not name: 24 reactions and 10 genes.

1. sucrose glucohydrolase, EC 3.2.1.26, 3.2.1.48
   H2O + Sucrose → D-Glucose + D-Fructose  (cytosol)
   Genes: NODE_2_34064_35593 or NODE_3_525730_527361 or NODE_3_312159_313826
   KEGG R00801, R06087; MetaNetX MNXR104638

2. ATP:D-glucose 6-phosphotransferase, EC 2.7.1.1, 2.7.1.2
   D-Glucose + ATP → H+ + ADP + D-glucose-6-phosphate  (cytosol)
   Genes: NODE_2_327151_326216
   KEGG R00299; MetaNetX MNXR100612

3. alpha-D-Glucose 1-phosphate 1,6-phosphomutase, EC 5.4.2.2, 2.7.5.1
   Glucose-1-phosphate ⇌ D-glucose-6-phosphate  (cytosol)
   Genes: NODE_2_401606_403270
   KEGG R08639; MetaNetX MNXR102548

4. Amylomaltase (maltotriose), EC 3.2.1.33, 2.4.1.25, 2.4.1.3
   Maltose + Amylotriose ⇌ D-Glucose + Maltotetraose  (cytosol)
   Genes: NODE_1_362864_364996 or NODE_2_451852_453762 or NODE_2_457598_455619 or NODE_3_307050_309083
   MetaNetX MNXR95800

5. Amylomaltase (maltotetraose), EC 3.2.1.33, 2.4.1.25, 2.4.1.3
   Maltose + Maltotetraose ⇌ D-Glucose + Maltopentaose  (cytosol)
   Genes: NODE_1_362864_364996 or NODE_2_451852_453762 or NODE_2_457598_455619 or NODE_3_307050_309083
   MetaNetX MNXR95801

6. Amylomaltase (maltopentaose), EC 3.2.1.33, 2.4.1.25, 2.4.1.3
   Maltose + Maltopentaose ⇌ D-Glucose + Maltohexaose  (cytosol)
   Genes: NODE_1_362864_364996 or NODE_2_451852_453762 or NODE_2_457598_455619 or NODE_3_307050_309083
   MetaNetX MNXR95802

7. Amylomaltase (maltohexaose), EC 3.2.1.33, 2.4.1.25, 2.4.1.3
   Maltose + Maltohexaose ⇌ D-Glucose + Maltoheptaose  (cytosol)
   Genes: NODE_1_362864_364996 or NODE_2_451852_453762 or NODE_2_457598_455619 or NODE_3_307050_309083
   MetaNetX MNXR95803

8. D-Ribose 1,5-phosphomutase, EC 5.4.2.2, 2.7.5.1
   Ribose 1-phosphate ⇌ ribose-5-phosphate  (cytosol)
   Genes: NODE_2_401606_403270
   MetaNetX MNXR106810

9. alpha-D-Hexose 1-phosphate 1,6-phosphomutase, EC 5.4.2.2, 2.7.5.1
   alpha-D-Hexose 1-phosphate ⇌ alpha-D-Hexose 6-phosphate  (cytosol)
   Genes: NODE_2_401606_403270
   KEGG R03319; MetaNetX MNXR108091

10. Maltodextrin glucosidase (maltotriose), EC 3.2.1.20
   H2O + Amylotriose → Maltose + D-Glucose  (cytosol)
   Genes: NODE_3_525730_527361 or NODE_3_312159_313826
   MetaNetX MNXR101619

11. maltose glucohydrolase, EC 3.2.1.20
   H2O + Maltose → 2 D-Glucose  (cytosol)
   Genes: NODE_3_525730_527361 or NODE_3_312159_313826
   KEGG R00028; MetaNetX MNXR101350

12. 1,4-alpha-D-Glucan:orthophosphate alpha-D-glucosyltransferase, EC 2.4.1.1
   Phosphate + Starch → Glucose-1-phosphate + Amylose  (cytosol)
   Genes: NODE_3_404480_402066

13. glycogen phosphorylase, EC 2.4.1.1
   Phosphate + branching glycogen ⇌ Glucose-1-phosphate + glycogen(n-1)branch  (cytosol)
   Genes: NODE_3_404480_402066

14. alpha-D-glucose 1,6-phosphomutase, EC 5.4.2.2, 2.7.5.1
   Glucose-1-phosphate ⇌ beta-D-Glucose 6-phosphate  (cytosol)
   Genes: NODE_2_401606_403270

15. Maltodextrin glucosidase (dextrin), EC 3.2.1.20
   5 H2O + Dextrin → 6 D-Glucose  (cytosol)
   Genes: NODE_3_525730_527361 or NODE_3_312159_313826

16. maltose glucohydrolase, EC 3.2.1.20
   H2O + alpha-Maltose → 2 ALPHA-D-GLUCOSE  (cytosol)
   Genes: NODE_3_525730_527361 or NODE_3_312159_313826

17. ATP:alpha-D-glucose 6-phosphotransferase, EC 2.7.1.1, 2.7.1.2
   ATP + ALPHA-D-GLUCOSE → H+ + ADP + 6-O-phosphonato-alpha-D-glucopyranose  (cytosol)
   Genes: NODE_2_327151_326216

18. maltose glucohydrolase, EC 3.2.1.20
   H2O + beta-Maltose → 2 ALPHA-D-GLUCOSE  (cytosol)
   Genes: NODE_3_525730_527361 or NODE_3_312159_313826

19. sucrose glucohydrolase, EC 3.2.1.20
   H2O + Sucrose → beta-D-Glucose + D-Fructose  (cytosol)
   Genes: NODE_3_525730_527361 or NODE_3_312159_313826

20. ATP:beta-D-glucose 6-phosphotransferase, EC 2.7.1.1, 2.7.1.2
   beta-D-Glucose + ATP → H+ + ADP + beta-D-Glucose 6-phosphate  (cytosol)
   Genes: NODE_2_327151_326216
   KEGG R01600; MetaNetX MNXR107081

21. sucrose glucohydrolase, EC 3.2.1.20
   H2O + Sucrose → D-Fructose + ALPHA-D-GLUCOSE  (cytosol)
   Genes: NODE_3_525730_527361 or NODE_3_312159_313826

22. D-Ribose 1,5-phosphomutase, EC 5.4.2.2, 2.7.5.1
   Ribose 1-phosphate ⇌ alpha-D-Ribose 5-phosphate  (cytosol)
   Genes: NODE_2_401606_403270

23. R06185, EC 2.4.1.1
   Phosphate + Dextrin → Glucose-1-phosphate + Amylose  (cytosol)
   Genes: NODE_3_404480_402066

24. maltodextrin glucosidase, EC 3.2.1.20
   3 H2O + Maltodextrin → 4 D-Glucose  (cytosol)
   Genes: NODE_3_525730_527361 or NODE_3_312159_313826

Subsystem: glycogen degradation I